Lactobacillus paracasei subsp. paracasei Lpp22 (Tjmoutinho/Lactobacillus): Reactions with no subsystem (part 2 of 2)
Organism: Lacticaseibacillus paracasei subsp. paracasei Lpp22
282 reactions and 204 genes.

reaction | equation | compartment | EC | gene rule | PMID
CDP-diacylglycerol synthetase (n-C14:1) | CTP + 1,2-ditetradec-7-enoyl-sn-glycerol 3-phosphate <-> PPi + H+ + CDP-1,2-ditetradec-7-enoylglycerol | cytosol | 2.7.7.41 | 1256221_._3_._peg_._1089 | -
O3-acetyl-L-serine:thiosulfate 2-amino-2-carboxyethyltransferase (reducing, L-cysteine-forming) | H2S2O3 + O-Acetyl-L-serine + trdrd -> Acetate + H+ + Sulfite + L-Cysteine + trdox | cytosol | 2.5.1.47, 2.5.1.49 | 1256221_._3_._peg_._1572 | -
citrate oxaloacetate-lyase (forming acetate from the pro-S carboxymethyl group of citrate) | Citrate <-> Acetate + Oxaloacetate | cytosol | 4.1.3.6 | 1256221_._3_._peg_._771 or 1256221_._3_._peg_._772 or 1256221_._3_._peg_._770 | -
rxn02687 | NAD + (R)-Mandelate <-> NADH + H+ + Benzoylformate | cytosol | 1.1.1.379, 1.2.1.- | 1256221_._3_._peg_._2746 | -
4-methyl-pentanoyl-ACP:malonyl-[acyl-carrier-protein] C-acyltransferase (decarboxylating) | Malonyl-acyl-carrierprotein- + 4-methyl-pentanoyl-ACP -> CO2 + ACP + 6-methyl-3-oxo-heptanoyl-ACP | cytosol | 2.3.1.0 | 1256221_._3_._peg_._345 and 1256221_._3_._peg_._350 | -
ATP:sedoheptulose 1-phosphotransferase | ATP + Volemulose <-> ADP + Sedoheptulose 1-phosphate | cytosol | 2.7.1.3 | 1256221_._3_._peg_._617 | -
reduced-riboflavin:NAD+ oxidoreductase | NADH + 2 H+ + Riboflavin <-> NAD + Reduced riboflavin | cytosol | 1.5.1.30, 1.5.1.41 | 1256221_._3_._peg_._1150 | -
2-Acetolactate carboxy-lyase | H+ + ALCTT -> CO2 + ACTN | cytosol | 4.1.1.5 | 1256221_._3_._peg_._790 | -
NAD kinase (dTTP) | NAD + TTP <-> NADP + H+ + dTDP | cytosol | 2.7.1.23 | 1256221_._3_._peg_._1221 | -
methionyl aminopeptidase | H2O + gly-pro-L -> Glycine + L-Proline | cytosol | - | 1256221_._3_._peg_._425 or 1256221_._3_._peg_._1155 | -
lactate oxidation | L-Lactate + Ubiquinone-8 -> Pyruvate + Ubiquinol-8 | cytosol | 1.1.2.3 | 1256221_._3_._peg_._1029 or 1256221_._3_._peg_._312 or 1256221_._3_._peg_._35 or 1256221_._3_._peg_._475 | -
2-Acetolactate pyruvate-lyase (carboxylating) | TPP + ALCTT <-> Pyruvate + 2-Hydroxyethyl-ThPP | cytosol | 2.2.1.6 | 1256221_._3_._peg_._789 | -
6-methyl-heptanoyl-ACP:malonyl-[acyl-carrier-protein] C-acyltransferase (decarboxylating) | Malonyl-acyl-carrierprotein- + 6-methyl-heptanoyl-ACP -> CO2 + ACP + 8-methyl-3-oxo-nonanoyl-ACP | cytosol | 2.3.1.0 | 1256221_._3_._peg_._345 and 1256221_._3_._peg_._350 | -
isopentadecanoyl-Diacylglycerol kinase | ATP + 1,2-Diisopentadecanoyl-sn-glycerol <-> ADP + 1,2-diisopentadecanoyl-sn-glycerol 3-phosphate | cytosol | 2.7.1.107 | 1256221_._3_._peg_._2116 | -
isopentadecanoyl-phosphatidate cytidylyltransferase | CTP + 1,2-diisopentadecanoyl-sn-glycerol 3-phosphate <-> PPi + H+ + CDP-1,2-diisopentadecanoylglycerol | cytosol | 2.7.7.41 | 1256221_._3_._peg_._1089 | -
Biuret amidohydrolase | H2O + H+ + Biuret <-> CO2 + NH3 + Urea | cytosol | 3.5.1.84 | 1256221_._3_._peg_._797 | -
D-ribose aldose-ketose-isomerase | D-Ribose <-> D-Ribulose | cytosol | 5.3.1.20 | 1256221_._3_._peg_._590 | -
diacylglycerol kinase (n-C18:1) | ATP + 1,2-Diacyl-sn-glycerol dioctadec-11-enoyl <-> ADP + 1,2-dioctadec-11-enoyl-sn-glycerol 3-phosphate | cytosol | 2.7.1.107 | 1256221_._3_._peg_._2116 | -
CDP-diacylglycerol synthetase (n-C18:1) | CTP + 1,2-dioctadec-11-enoyl-sn-glycerol 3-phosphate <-> PPi + H+ + CDP-1,2-dioctadec-11-enoylglycerol | cytosol | 2.7.7.41 | 1256221_._3_._peg_._1089 | -
diacylglycerol kinase (n-C16:0) | ATP + 1,2-Diacyl-sn-glycerol dihexadecanoyl <-> ADP + 1,2-dihexadecanoyl-sn-glycerol 3-phosphate | cytosol | 2.7.1.107 | 1256221_._3_._peg_._2116 | -
CDP-diacylglycerol synthetase (n-C16:0) | CTP + 1,2-dihexadecanoyl-sn-glycerol 3-phosphate <-> PPi + H+ + CDP-1,2-dihexadecanoylglycerol | cytosol | 2.7.7.41 | 1256221_._3_._peg_._1089 | -
isopentadecanoyl-lipoteichoic acid synthesis (n=24), unlinked, D-alanine substituted | 24 ATP + 24 D-Alanine + Isopentadecanoyllipoteichoic acid (n=24), linked, unsubstituted -> 24 PPi + 24 AMP + 48 H+ + Isopentadecanoyllipoteichoic acid (n=24), linked, D-alanine substituted | cytosol | - | 1256221_._3_._peg_._2073 | -
Undecaprenyl-diphospho-N-acetylmuramoyl-(N-acetylglucosamine)- | ATP + NH3 + Undecaprenyl-diphospho-N-acetylmuramoyl-(N-acetylglucosamine)-L-alanyl-D-glutamyl-L-lysyl-D-alanyl-D-alanine -> ADP + Phosphate + H+ + Undecaprenyl-diphospho-N-acetylmuramoyl-(N-acetylglucosamine)-L-alanyl-D-glutaminyl-L-lysyl-D-alanyl-D-alanine | cytosol | 6.3.1.2 | 1256221_._3_._peg_._1163 | -
guanylate kinase (GMP:dATP) | H+ + dATP + GMP <-> GDP + dADP | cytosol | - | 1256221_._3_._peg_._1139 | -
rxn03282 | NAD + 5beta-Cholestane-3alpha,7alpha,26-triol <-> NADH + H+ + 3alpha,7alpha-Dihydroxy-5beta-cholestan-26-al | cytosol | 1.1.1.1 | 1256221_._3_._peg_._2051 or 1256221_._3_._peg_._2309 | -
Isomaltose 6-alpha-D-glucanohydrolase | H2O + Brachiose -> 2 D-Glucose | cytosol | 3.2.1.10 | 1256221_._3_._peg_._237 or 1256221_._3_._peg_._636 | -
RNA transcription | -> RNA transcription | cytosol | - | 1256221_._3_._peg_._1084 and 1256221_._3_._peg_._1117 and 1256221_._3_._peg_._1469 and 1256221_._3_._peg_._1930 and 1256221_._3_._peg_._1931 and 1256221_._3_._peg_._2489 and 1256221_._3_._peg_._2684 and 1256221_._3_._peg_._2685 and 1256221_._3_._peg_._574 | -
N-Methylhexanamide amidohydrolase | H2O + N-Methylhexanamide <-> Methanamine + Hexanoate | cytosol | 3.5.1.39 | 1256221_._3_._peg_._1884 | -
ATP:[protein]-L-tyrosine O-phosphotransferase (receptor-type) | ATP + Protein tyrosine <-> ADP + Protein tyrosine phosphate | cytosol | 2.7.10.1, 2.7.10.2, 2.7.12.1 | 1256221_._3_._peg_._924 | -
alpha-D-Hexose 1-phosphate 1,6-phosphomutase | alpha-D-Hexose 1-phosphate <-> alpha-D-Hexose 6-phosphate | cytosol | 5.4.2.2 | 1256221_._3_._peg_._1909 | -
Acetyl-CoA:maltose O-acetyltransferase | Acetyl-CoA + Maltose -> CoA + Acetyl-maltose | cytosol | 2.3.1.79 | 1256221_._3_._peg_._748 or 1256221_._3_._peg_._749 | -
isotetradecanoyl-lipoteichoic acid synthesis (n=24), unlinked, D-alanine substituted | 24 ATP + 24 D-Alanine + Isotetradecanoyllipoteichoic acid (n=24), linked, unsubstituted -> 24 PPi + 24 AMP + 48 H+ + Isotetradecanoyllipoteichoic acid (n=24), linked, D-alanine substituted | cytosol | - | 1256221_._3_._peg_._2073 | -
aminopeptidase | H2O + Ala-Leu -> L-Alanine + L-Leucine | cytosol | 3.4.13.18 | 1256221_._3_._peg_._425 or 1256221_._3_._peg_._1155 | -
Secondary_alcohol:NAD+ oxidoreductase | NAD + Secondary alcohol <-> NADH + H+ + Ketone | cytosol | 1.1.1.1 | 1256221_._3_._peg_._2051 or 1256221_._3_._peg_._2309 | -
myristoyl-lipoteichoic acid synthesis (n=24), linked, glucose substituted | 24 UDP-glucose + Myristoyllipoteichoic acid (n=24), linked, unsubstituted <-> 24 UDP + Myristoyllipoteichoic acid (n=24), linked, glucose substituted | cytosol | 2.4.1.52 | 1256221_._3_._peg_._1232 or 1256221_._3_._peg_._1233 | -
Protein biosynthesis | -> Protein biosynthesis | cytosol | - | (1256221_._3_._peg_._1777 or 1256221_._3_._peg_._795) and (1256221_._3_._peg_._1872 or 1256221_._3_._peg_._2178) and (1256221_._3_._peg_._2583 or 1256221_._3_._peg_._2584) and 1256221_._3_._peg_._1014 and 1256221_._3_._peg_._1015 and 1256221_._3_._peg_._1067 and 1256221_._3_._peg_._1095 and 1256221_._3_._peg_._1107 and 1256221_._3_._peg_._1111 and 1256221_._3_._peg_._1128 and 1256221_._3_._peg_._1135 and 1256221_._3_._peg_._1156 and 1256221_._3_._peg_._1158 and 1256221_._3_._peg_._1194 and 1256221_._3_._peg_._126 and 1256221_._3_._peg_._131 and 1256221_._3_._peg_._132 and 1256221_._3_._peg_._141 and 1256221_._3_._peg_._145 and 1256221_._3_._peg_._1451 and 1256221_._3_._peg_._1471 and 1256221_._3_._peg_._1472 and 1256221_._3_._peg_._1524 and 1256221_._3_._peg_._1525 and 1256221_._3_._peg_._174 and 1256221_._3_._peg_._1769 and 1256221_._3_._peg_._2059 and 1256221_._3_._peg_._2106 and 1256221_._3_._peg_._2107 and 1256221_._3_._peg_._2112 and 1256221_._3_._peg_._2401 and 1256221_._3_._peg_._2475 and 1256221_._3_._peg_._2476 and 1256221_._3_._peg_._2488 and 1256221_._3_._peg_._2490 and 1256221_._3_._peg_._2491 and 1256221_._3_._peg_._2495 and 1256221_._3_._peg_._2496 and 1256221_._3_._peg_._2497 and 1256221_._3_._peg_._2498 and 1256221_._3_._peg_._2499 and 1256221_._3_._peg_._2500 and 1256221_._3_._peg_._2501 and 1256221_._3_._peg_._2502 and 1256221_._3_._peg_._2503 and 1256221_._3_._peg_._2504 and 1256221_._3_._peg_._2505 and 1256221_._3_._peg_._2506 and 1256221_._3_._peg_._2507 and 1256221_._3_._peg_._2508 and 1256221_._3_._peg_._2509 and 1256221_._3_._peg_._2510 and 1256221_._3_._peg_._2511 and 1256221_._3_._peg_._2512 and 1256221_._3_._peg_._2513 and 1256221_._3_._peg_._2514 and 1256221_._3_._peg_._2519 and 1256221_._3_._peg_._2520 and 1256221_._3_._peg_._2581 and 1256221_._3_._peg_._2582 and 1256221_._3_._peg_._319 and 1256221_._3_._peg_._329 and 1256221_._3_._peg_._471 and 1256221_._3_._peg_._493 and 1256221_._3_._peg_._560 and 1256221_._3_._peg_._562 and 1256221_._3_._peg_._573 and 1256221_._3_._peg_._677 and 1256221_._3_._peg_._783 and 1256221_._3_._peg_._821 and 1256221_._3_._peg_._851 and 1256221_._3_._peg_._859 and 1256221_._3_._peg_._98 and 1256221_._3_._peg_._989 | -
D-Mannitol-1-phosphate:NAD+ 5-oxidoreductase | NAD + D-mannitol-1-phosphate <-> NADH + H+ + D-fructose-6-phosphate | cytosol | 1.1.1.17 | 1256221_._3_._peg_._2782 or 1256221_._3_._peg_._2782 | -
ITP:D-fructose-6-phosphate 1-phosphotransferase | ITP + D-fructose-6-phosphate <-> H+ + IDP + D-fructose-1,6-bisphosphate | cytosol | 2.7.1.11 | 1256221_._3_._peg_._1327 | -
UTP:D-fructose-6-phosphate 1-phosphotransferase | UTP + D-fructose-6-phosphate <-> UDP + H+ + D-fructose-1,6-bisphosphate | cytosol | 2.7.1.11 | 1256221_._3_._peg_._1327 | -
ADP:D-fructose-6-phosphate 1-phosphotransferase | ADP + D-fructose-6-phosphate <-> AMP + 2 H+ + D-fructose-1,6-bisphosphate | cytosol | 2.7.1.146 | 1256221_._3_._peg_._203 | -
CTP:D-fructose-6-phosphate 1-phosphotransferase | CTP + D-fructose-6-phosphate <-> H+ + CDP + D-fructose-1,6-bisphosphate | cytosol | 2.7.1.11 | 1256221_._3_._peg_._1327 | -
D-mannose-6-phosphate aldose-ketose-isomerase | D-mannose-6-phosphate <-> D-fructose-6-phosphate | cytosol | 5.3.1.8 | 1256221_._3_._peg_._1973 | -
D-glucose-6-phosphate aldose-ketose-isomerase | D-glucose-6-phosphate <-> D-fructose-6-phosphate | cytosol | 5.3.1.9 | 1256221_._3_._peg_._1405 | -
12-methyl-tridecanoyl-ACP:malonyl-[acyl-carrier-protein] C-acyltransferase (decarboxylating) | Malonyl-acyl-carrierprotein- + 12-methyl-tridecanoyl-ACP -> CO2 + ACP + 14-methyl-3-oxo-pentadecanoyl-ACP | cytosol | 2.3.1.0 | 1256221_._3_._peg_._345 and 1256221_._3_._peg_._350 | -
rxn06752 | H2O + GM2 <-> Neu5Ac + GA2 | cytosol | 3.2.1.18 | 1256221_._3_._peg_._1667 | -
rxn06394 | Neu5Ac + LacCer <-> H2O + GM3 | cytosol | 3.2.1.18 | 1256221_._3_._peg_._1667 | -
rxn03467 | H2O + GT1b <-> Neu5Ac + GD1b | cytosol | 3.2.1.18 | 1256221_._3_._peg_._1667 | -
rxn06760 | Neu5Ac + GM1 <-> H2O + GD1a | cytosol | 3.2.1.18 | 1256221_._3_._peg_._1667 | -
rxn03185 | CMP-N-acetylneuraminate + GD1a <-> CMP + H+ + GT1b | cytosol | 2.4.99.8 | 1256221_._3_._peg_._1147 | -
rxn06759 | CMP-N-acetylneuraminate + GM1 <-> CMP + H+ + GD1b | cytosol | 2.4.99.8 | 1256221_._3_._peg_._1147 | -
isohexadecanoyl-Diacylglycerol kinase | ATP + 1,2-Diisohexadecanoyl-sn-glycerol <-> ADP + 1,2-diisohexadecanoyl-sn-glycerol 3-phosphate | cytosol | 2.7.1.107 | 1256221_._3_._peg_._2116 | -
isohexadecanoyl-phosphatidate cytidylyltransferase | CTP + 1,2-diisohexadecanoyl-sn-glycerol 3-phosphate <-> PPi + H+ + CDP-1,2-diisohexadecanoylglycerol | cytosol | 2.7.7.41 | 1256221_._3_._peg_._1089 | -
palmitoyl-lipoteichoic acid synthesis (n=24), unlinked, D-alanine substituted | 24 ATP + 24 D-Alanine + Palmitoyllipoteichoic acid (n=24), linked, unsubstituted -> 24 PPi + 24 AMP + 48 H+ + Palmitoyllipoteichoic acid (n=24), linked, D-alanine substituted | cytosol | - | 1256221_._3_._peg_._2073 | -
isohexadecanoyl-lipoteichoic acid synthesis (n=24), unlinked, D-alanine substituted | 24 ATP + 24 D-Alanine + Isohexadecanoyllipoteichoic acid (n=24), linked, unsubstituted -> 24 PPi + 24 AMP + 48 H+ + Isohexadecanoyllipoteichoic acid (n=24), linked, D-alanine substituted | cytosol | - | 1256221_._3_._peg_._2073 | -
Maltodextrin glucosidase (dextrin) | 5 H2O + Dextrin -> 6 D-Glucose | cytosol | - | 1256221_._3_._peg_._237 or 1256221_._3_._peg_._636 | -
anteisopentadecanoyl-lipoteichoic acid synthesis (n=24), linked, glucose substituted | 24 UDP-glucose + Anteisopentadecanoyllipoteichoic acid (n=24), linked, unsubstituted <-> 24 UDP + Anteisopentadecanoyllipoteichoic acid (n=24), linked, glucose substituted | cytosol | 2.4.1.52 | 1256221_._3_._peg_._1232 or 1256221_._3_._peg_._1233 | -
UDPglucosamine 4-epimerase | UDP-glucosamine <-> UDP-galactosamine | cytosol | 5.1.3.16 | 1256221_._3_._peg_._57 or 1256221_._3_._peg_._665 | -
Arbutin 6-phosphate glucohydrolase | H2O + Arbutin-6P <-> D-glucose-6-phosphate + Quinol | cytosol | 3.2.1.86 | 1256221_._3_._peg_._2612 or 1256221_._3_._peg_._2613 or 1256221_._3_._peg_._707 | -
O-Acylcarnitine acylhydrolase | H2O + O-Acylcarnitine <-> Carboxylic acid + H+ + Carnitine | cytosol | 3.1.1.28 | 1256221_._3_._peg_._1870 | -
Acyl-CoA hydrolase | H2O + Acyl-CoA <-> CoA + Carboxylic acid + 2 H+ | cytosol | 3.1.2.18, 3.1.2.19, 3.1.2.20 | 1256221_._3_._peg_._621 | -
6-phospho-beta-glucosidase | H2O + Salicin-6P -> D-glucose-6-phosphate + Saligenin | cytosol | - | 1256221_._3_._peg_._2612 or 1256221_._3_._peg_._2613 or 1256221_._3_._peg_._707 | -
ATP:erythritol 4-phosphotransferase | ATP + Phycite <-> ADP + D-Erythritol 4-phosphate | cytosol | 2.7.1.27 | 1256221_._3_._peg_._461 or 1256221_._3_._peg_._54 | -
3-Oxooctodecanoyl-ACP:malonyl-[acyl-carrier-protein] C-acyltransferase (decarboxylating) | hexadecanoyl-acp + Malonyl-acyl-carrierprotein- -> CO2 + ACP + 3-Oxooctodecanoyl-ACP | cytosol | 2.3.1.0 | 1256221_._3_._peg_._345 and 1256221_._3_._peg_._350 | -
rxn04132 | H2O + 5-Hydroxyisourate -> CO2 + H+ + (R)-Allantoin | cytosol | - | - | -
L-Lactate dehydrogenase (menaquinone) | L-Lactate + Menaquinone 8 -> Pyruvate + Menaquinol 8 | cytosol | 1.1.2.3 | 1256221_._3_._peg_._1029 or 1256221_._3_._peg_._312 or 1256221_._3_._peg_._35 or 1256221_._3_._peg_._475 | -
ATP:viomycin O-phosphotransferase | ATP + Viomycin <-> ADP + H+ + O-Phosphoviomycin | cytosol | 2.7.1.103 | 1256221_._3_._peg_._2116 | -
anteisopentadecanoyl-Diacylglycerol kinase | ATP + 1,2-Dianteisopentadecanoyl-sn-glycerol <-> ADP + 1,2-dianteisopentadecanoyl-sn-glycerol 3-phosphate | cytosol | 2.7.1.107 | 1256221_._3_._peg_._2116 | -
anteisopentadecanoyl-phosphatidate cytidylyltransferase | CTP + 1,2-dianteisopentadecanoyl-sn-glycerol 3-phosphate <-> PPi + H+ + CDP-1,2-dianteisopentadecanoylglycerol | cytosol | 2.7.7.41 | 1256221_._3_._peg_._1089 | -
anteisopentadecanoyl-lipoteichoic acid synthesis (n=24), unlinked, D-alanine substituted | 24 ATP + 24 D-Alanine + Anteisopentadecanoyllipoteichoic acid (n=24), linked, unsubstituted -> 24 PPi + 24 AMP + 47 H+ + Anteisopentadecanoyllipoteichoic acid (n=24), linked, D-alanine substituted | cytosol | - | 1256221_._3_._peg_._2073 | -
ATP:protein-L-histidine N(pi)-phosphotransferase | ATP + Protein histidine <-> ADP + H+ + Protein N-pros-phosphohistidine | cytosol | 2.7.13.1 | 1256221_._3_._peg_._714 or 1256221_._3_._peg_._740 | -
L-Serine hydro-lyase (adding homocysteine) | L-Serine + Selenohomocysteine <-> H2O + Selenocystathionine | cytosol | 4.2.1.22 | 1256221_._3_._peg_._2458 | -
isotetradecanoyl-lipoteichoic acid synthesis (n=24), linked, glucose substituted | 24 UDP-glucose + Isotetradecanoyllipoteichoic acid (n=24), linked, unsubstituted <-> 24 UDP + Isotetradecanoyllipoteichoic acid (n=24), linked, glucose substituted | cytosol | 2.4.1.52 | 1256221_._3_._peg_._1232 or 1256221_._3_._peg_._1233 | -
rxn06750 | CMP-N-acetylneuraminate + GM2 <-> CMP + H+ + GD2 | cytosol | 2.4.99.8 | 1256221_._3_._peg_._1147 | -
PPTT | Isopentenyldiphosphate + pendp -> PPi + H+ + all-trans-Hexaprenyl diphosphate | cytosol | 2.5.1.-, 2.5.1.33 | (1256221_._3_._peg_._153 or 1256221_._3_._peg_._741) or 1256221_._3_._peg_._154 | -
trans-hexaprenyltranstransferase | Isopentenyldiphosphate + all-trans-Hexaprenyl diphosphate -> PPi + H+ + all-trans-Heptaprenyl diphosphate | cytosol | 2.5.1.-, 2.5.1.30 | (1256221_._3_._peg_._153 or 1256221_._3_._peg_._741) and 1256221_._3_._peg_._154 | -
rxn12008 | Isopentenyldiphosphate + all-trans-Heptaprenyl diphosphate -> PPi + H+ + Farnesylfarnesylgeraniol | cytosol | 2.5.1.- | - | -
[Protein]-L-serine epimerase | Protein serine <-> [Protein]-D-serine | cytosol | 5.1.1.16 | 1256221_._3_._peg_._2076 | -
CMP-N-acetylneuraminate:alpha-N-acetylneuraminyl-2,3-beta-D-galactoside alpha-2,8-N-acetylneuraminyltransferase | CMP-N-acetylneuraminate + alpha-N-Acetylneuraminyl-2,3-beta-D-galactosyl-R <-> CMP + H+ + alpha-N-Acetylneuraminyl-2,8-alpha-N-acetylneuraminyl-2,3-beta-D- galactosyl-R | cytosol | 2.4.99.8 | 1256221_._3_._peg_._1147 | -
S-Methyl-3-phospho-1-thio-D-glycerate phosphohydrolase | H2O + S-Methyl-3-phospho-1-thio-D-glycerate <-> Phosphate + H+ + S-Methyl-1-thio-D-glycerate | cytosol | 3.1.3.14 | 1256221_._3_._peg_._2032 | -
isohexadecanoyl-lipoteichoic acid synthesis (n=24), linked, glucose substituted | 24 UDP-glucose + Isohexadecanoyllipoteichoic acid (n=24), linked, unsubstituted <-> 24 UDP + Isohexadecanoyllipoteichoic acid (n=24), linked, glucose substituted | cytosol | 2.4.1.52 | 1256221_._3_._peg_._1232 or 1256221_._3_._peg_._1233 | -
Lysolecithin 2,3-acylmutase | 3-Lysolecithin <-> 2-Lysolecithin | cytosol | 5.4.1.1 | 1256221_._3_._peg_._193 or 1256221_._3_._peg_._270 | -
Dihydrolipoamide:NAD+ oxidoreductase | NAD + Dihydrolipoamide <-> NADH + H+ + Lipoamide | cytosol | 1.8.1.4 | 1256221_._3_._peg_._894 or 1256221_._3_._peg_._1030 | -
2-oxoglutarate:[dihydrolipoyllysine-residue succinyltransferase]-lipoyllysine 2-oxidoreductase (decarboxylating, acceptor-succinylating) | 2-Oxoglutarate + H+ + Lipoamide <-> CO2 + S-Succinyldihydrolipoamide | cytosol | 1.2.4.2 | 1256221_._3_._peg_._1279 | -
diacylglycerol kinase (n-C12:0) | ATP + 1,2-Diacyl-sn-glycerol didodecanoyl <-> ADP + 1,2-didodecanoyl-sn-glycerol 3-phosphate | cytosol | 2.7.1.107 | 1256221_._3_._peg_._2116 | -
CDP-diacylglycerol synthetase (n-C12:0) | CTP + 1,2-didodecanoyl-sn-glycerol 3-phosphate <-> PPi + H+ + CDP-1,2-didodecanoylglycerol | cytosol | 2.7.7.41 | 1256221_._3_._peg_._1089 | -
6-phospho-beta-D-glucosyl-(1->4)-D-glucose 6-phosphoglucohydrolase | H2O + cellobiose 6-phoshate -> D-Glucose + D-glucose-6-phosphate | cytosol | 3.2.1.86 | (1256221_._3_._peg_._2612 or 1256221_._3_._peg_._2613 or 1256221_._3_._peg_._707) or (1256221_._3_._peg_._2612 or 1256221_._3_._peg_._2613 or 1256221_._3_._peg_._707) | -
Undecaprenyl-diphospho-N-acetylmuramoyl-(N-acetylglucosamine)- | ATP + NH3 + Undecaprenyl-diphospho-N-acetylmuramoyl--N-acetylglucosamine-L-ala-D-glu-meso-2-6-diaminopimeloyl-D-ala-D-ala -> ADP + Phosphate + H+ + Undecaprenyl-diphospho-N-acetylmuramoyl-(N-acetylglucosamine)-L-alanyl-D-glutaminyl-meso-2,6-diaminopimeloyl-D-alanyl-D-alanine | cytosol | 6.3.1.2 | 1256221_._3_._peg_._1163 | -
adenylate kinase (Inorganic triphosphate) | AMP + Triphosphate <-> ADP + PPi | cytosol | - | 1256221_._3_._peg_._2493 | -
rxn04133 | H2O + 5-Hydroxyisourate -> CO2 + H+ + Allantoin | cytosol | - | - | -
8-methyl-nonanoyl-ACP:malonyl-[acyl-carrier-protein] C-acyltransferase (decarboxylating) | Malonyl-acyl-carrierprotein- + 8-methyl-nonanoyl-ACP -> CO2 + ACP + 10-methyl-3-oxo-undecanoyl-ACP | cytosol | 2.3.1.0 | 1256221_._3_._peg_._345 and 1256221_._3_._peg_._350 | -
hydrogen peroxide reductase (thioredoxin) | H2O2 + trdrd -> 2 H2O + trdox | cytosol | 1.11.1.- | Thioredoxin or Thioredoxin | -
isotetradecanoyl-Diacylglycerol kinase | ATP + 1,2-Diisotetradecanoyl-sn-glycerol <-> ADP + 1,2-diisotetradecanoyl-sn-glycerol 3-phosphate | cytosol | 2.7.1.107 | 1256221_._3_._peg_._2116 | -
isotetradecanoyl-phosphatidate cytidylyltransferase | CTP + 1,2-diisotetradecanoyl-sn-glycerol 3-phosphate <-> PPi + H+ + CDP-1,2-diisotetradecanoylglycerol | cytosol | 2.7.7.41 | 1256221_._3_._peg_._1089 | -
S-Alkyl-L-cysteine S-oxide alkyl-sulfenate-lyase | S-Alkyl-L-cysteine S-oxide <-> Dehydroalanine + Alkyl sulfenate | cytosol | 4.4.1.4 | 1256221_._3_._peg_._1230 | -
diacylglycerol kinase (n-C14:0) | ATP + 1,2-Diacyl-sn-glycerol ditetradecanoyl <-> ADP + 1,2-ditetradecanoyl-sn-glycerol 3-phosphate | cytosol | 2.7.1.107 | 1256221_._3_._peg_._2116 | -
CDP-diacylglycerol synthetase (n-C14:0) | CTP + 1,2-ditetradecanoyl-sn-glycerol 3-phosphate <-> PPi + H+ + CDP-1,2-ditetradecanoylglycerol | cytosol | 2.7.7.41 | 1256221_._3_._peg_._1089 | -
2-dehydropantoate formaldehyde-lyase (3-methyl-2-oxobutanoate-forming) | 2-Dehydropantoate <-> Formaldehyde + 3-Methyl-2-oxobutanoate | cytosol | 2.1.2.11, 4.1.2.12 | 1256221_._3_._peg_._79 | -
formaldehyde:NAD+ oxidoreductase (mycothiol-formylating) | NAD + Formaldehyde + Mycothiol <-> NADH + H+ + S-Formylmycothiol | cytosol | 1.2.1.-, 1.2.1.66 | 1256221_._3_._peg_._2746 | -
10-methyl-undecanoyl-ACP:malonyl-[acyl-carrier-protein] C-acyltransferase (decarboxylating) | Malonyl-acyl-carrierprotein- + 10-methyl-undecanoyl-ACP -> CO2 + ACP + 12-methyl-3-oxo-tridecanoyl-ACP | cytosol | 2.3.1.0 | 1256221_._3_._peg_._345 and 1256221_._3_._peg_._350 | -
diacylglycerol kinase (n-C16:1) | ATP + 1,2-Diacyl-sn-glycerol dihexadec-9-enoyl <-> ADP + 1,2-dihexadec-9-enoyl-sn-glycerol 3-phosphate | cytosol | 2.7.1.107 | 1256221_._3_._peg_._2116 | -
CDP-diacylglycerol synthetase (n-C16:1) | CTP + 1,2-dihexadec-9-enoyl-sn-glycerol 3-phosphate <-> PPi + H+ + CDP-1,2-dihexadec-9-enoylglycerol | cytosol | 2.7.7.41 | 1256221_._3_._peg_._1089 | -
anteisoheptadecanoyl-UDP-glucosyltransferase (monoglucosyl) | UDP-glucose + 1,2-Dianteisoheptadecanoyl-sn-glycerol -> UDP + Monoglucosyl-1,2 dianteisoheptadecanoylglycerol | cytosol | - | - | -
anteisoheptadecanoyl-UDP-glucosyltransferase (diglucosyl) | UDP-glucose + Monoglucosyl-1,2 dianteisoheptadecanoylglycerol -> UDP + Diglucosyl-1,2 dianteisoheptadecanoylglycerol | cytosol | - | - | -
anteisoheptadecanoyl-lipoteichoic acid synthesis (n=24), linked, unsubstituted | 24 CDPglycerol + Diglucosyl-1,2 dianteisoheptadecanoylglycerol -> 24 CMP + 24 H+ + Anteisoheptadecanoyllipoteichoic acid (n=24), linked, unsubstituted | cytosol | 2.7.8.12 | - | -
anteisoheptadecanoyl-lipoteichoic acid synthesis (n=24), linked, glucose substituted | 24 UDP-glucose + Anteisoheptadecanoyllipoteichoic acid (n=24), linked, unsubstituted <-> 24 UDP + Anteisoheptadecanoyllipoteichoic acid (n=24), linked, glucose substituted | cytosol | 2.4.1.52 | 1256221_._3_._peg_._1232 or 1256221_._3_._peg_._1233 | -
anteisoheptadecanoyl-lipoteichoic acid synthesis (n=24), unlinked, D-alanine substituted | 24 ATP + 24 D-Alanine + Anteisoheptadecanoyllipoteichoic acid (n=24), linked, unsubstituted -> 24 PPi + 24 AMP + 48 H+ + Anteisoheptadecanoyllipoteichoic acid (n=24), linked, D-alanine substituted | cytosol | - | 1256221_._3_._peg_._2073 | -
anteisoheptadecanoyl-lipoteichoic acid synthesis (n=24), linked, N-acetylglucosamine substituted | 24 UDP-N-acetylglucosamine + Anteisoheptadecanoyllipoteichoic acid (n=24), linked, unsubstituted -> 24 UDP + Anteisoheptadecanoyllipoteichoic acid (n=24), linked, N-acetyl-D-glucosamine | cytosol | 2.7.8.- | - | -
stearoyl-UDP-glucosyltransferase (monoglucosyl) | UDP-glucose + 1,2-Diacyl-sn-glycerol dioctadecanoyl -> UDP + Monoglucosyl-1,2 distearoylglycerol | cytosol | - | - | -
stearoyl-UDP-glucosyltransferase (diglucosyl) | UDP-glucose + Monoglucosyl-1,2 distearoylglycerol -> UDP + Diglucosyl-1,2 distearoylglycerol | cytosol | - | - | -
stearoyl-lipoteichoic acid synthesis (n=24), linked, unsubstituted | 24 CDPglycerol + Diglucosyl-1,2 distearoylglycerol -> 24 CMP + 24 H+ + Stearoyllipoteichoic acid (n=24), linked, unsubstituted | cytosol | 2.7.8.12 | - | -
stearoyl-lipoteichoic acid synthesis (n=24), linked, glucose substituted | 24 UDP-glucose + Stearoyllipoteichoic acid (n=24), linked, unsubstituted <-> 24 UDP + Stearoyllipoteichoic acid (n=24), linked, glucose substituted | cytosol | 2.4.1.52 | 1256221_._3_._peg_._1232 or 1256221_._3_._peg_._1233 | -
stearoyl-lipoteichoic acid synthesis (n=24), unlinked, D-alanine substituted | 24 ATP + 24 D-Alanine + Stearoyllipoteichoic acid (n=24), linked, unsubstituted -> 24 PPi + 24 AMP + 48 H+ + Stearoyllipoteichoic acid (n=24), linked, D-alanine substituted | cytosol | - | 1256221_._3_._peg_._2073 | -
stearoyl-lipoteichoic acid synthesis (n=24), linked, N-acetylglucosamine substituted | 24 UDP-N-acetylglucosamine + Stearoyllipoteichoic acid (n=24), linked, unsubstituted -> 24 UDP + Stearoyllipoteichoic acid (n=24), linked, N-acetyl-D-glucosamine | cytosol | 2.7.8.- | - | -
Lysophospholipase L2 (2-acylglycerophosphoglycerol, n-C18:0) | H+ + ocdca + Glycerophosphoglycerol -> H2O + 2-Acyl-sn-glycero-3-phosphoglycerol octadecanoyl | cytosol | 3.1.1.5 | - | -
Phospholipase A1 (phosphatidylglycerol, n-C18:0) (periplasm) | H+ + ocdca + 2-Acyl-sn-glycero-3-phosphoglycerol octadecanoyl -> H2O + Phosphatidylglycerol dioctadecanoyl | cytosol | 3.1.1.32 | - | -
stearoyl-cardiolipin synthase | 2 Phosphatidylglycerol dioctadecanoyl -> Glycerol + Stearoylcardiolipin (B. subtilis) | cytosol | - | - | -
Lysophospholipase L2 (2-acylglycerophosphoethanolamine, n-C18:0) | H+ + Glycerophosphoethanolamine + ocdca -> H2O + 2-Acyl-sn-glycero-3-phosphoethanolamine (n-C18:0) | cytosol | 3.1.1.5 | - | -
Phospholipase A1 (phosphatidylethanolamine, n-C18:0) (periplasm) | H+ + ocdca + 2-Acyl-sn-glycero-3-phosphoethanolamine (n-C18:0) -> H2O + phosphatidylethanolamine dioctadecanoyl | cytosol | 3.1.1.32 | - | -
2-octaprenylphenol hydroxylase | O2 + 2 2-Octaprenylphenol -> 2 2-Octaprenyl-6-hydroxyphenol | cytosol | - | - | -
2-octaprenyl-6-methoxyphenol hydroxylase | O2 + 2-Octaprenyl-6-methoxyphenol -> H2O + 2-Octaprenyl-6-methoxy-1,4-benzoquinone | cytosol | - | - | -
CDP-glycerol:poly(glycerophosphate) glycerophosphotransferase | 45 CDPglycerol + N-Acetyl-beta-D-mannosaminyl-1,4-N-acetyl-D- glucosaminyldiphosphoundecaprenol -> 45 CMP + 45 H+ + Prenol-45n teichoic acid | cytosol | 2.7.8.12 | - | -
Poly(glycerol-phosphate) alpha-glucosyltransferase | 45 UDP-glucose + Prenol-45n teichoic acid <-> 45 UDP + Prenol-45n teichoic acid-glucose substituted | cytosol | 2.4.1.52 | 1256221_._3_._peg_._1232 or 1256221_._3_._peg_._1233 | -
D-alanine-poly(phosphoribitol) ligase | 45 ATP + 45 D-Alanine + Prenol-45n teichoic acid -> 45 PPi + 45 AMP + 90 H+ + Prenol-45n teichoic acid-alanine substituted | cytosol | 6.1.1.13 | 1256221_._3_._peg_._2070 and 1256221_._3_._peg_._2071 and 1256221_._3_._peg_._2073 | -
TECA4S | H2O + 30 UDP-glucose + 30 UDP-N-acetyl-D-galactosamine -> 30 UDP + 30 H+ + 30 UMP + tcam | cytosol | - | - | -
Adenosine 3',5'-bisphosphate 3'-phosphohydrolase | H2O + Adenosine 3-5-bisphosphate -> Phosphate + AMP | cytosol | 3.1.3.7 | - | -
isoheptadecanoyl-UDP-glucosyltransferase (monoglucosyl) | UDP-glucose + 1,2-Diisoheptadecanoyl-sn-glycerol -> UDP + Monoglucosyl-1,2 diisoheptadecanoylglycerol | cytosol | - | - | -
isoheptadecanoyl-UDP-glucosyltransferase (diglucosyl) | UDP-glucose + Monoglucosyl-1,2 diisoheptadecanoylglycerol -> UDP + Diglucosyl-1,2 diisoheptadecanoylglycerol | cytosol | - | - | -
isoheptadecanoyl-lipoteichoic acid synthesis (n=24), linked, unsubstituted | 24 CDPglycerol + Diglucosyl-1,2 diisoheptadecanoylglycerol -> 24 CMP + 24 H+ + Isoheptadecanoyllipoteichoic acid (n=24), linked, unsubstituted | cytosol | 2.7.8.12 | - | -
isoheptadecanoyl-lipoteichoic acid synthesis (n=24), linked, glucose substituted | 24 UDP-glucose + Isoheptadecanoyllipoteichoic acid (n=24), linked, unsubstituted <-> 24 UDP + Isoheptadecanoyllipoteichoic acid (n=24), linked, glucose substituted | cytosol | 2.4.1.52 | 1256221_._3_._peg_._1232 or 1256221_._3_._peg_._1233 | -
isoheptadecanoyl-lipoteichoic acid synthesis (n=24), unlinked, D-alanine substituted | 24 ATP + 24 D-Alanine + Isoheptadecanoyllipoteichoic acid (n=24), linked, unsubstituted -> 24 PPi + 24 AMP + 48 H+ + Isoheptadecanoyllipoteichoic acid (n=24), linked, D-alanine substituted | cytosol | - | 1256221_._3_._peg_._2073 | -
isoheptadecanoyl-lipoteichoic acid synthesis (n=24), linked, N-acetylglucosamine substituted | 24 UDP-N-acetylglucosamine + Isoheptadecanoyllipoteichoic acid (n=24), linked, unsubstituted -> 24 UDP + Isoheptadecanoyllipoteichoic acid (n=24), linked, N-acetyl-D-glucosamine | cytosol | 2.7.8.- | - | -
L-Serine hydro-lyase (adding homocysteine) | L-Serine + Homocysteine <-> H2O + Cystathionine | cytosol | 4.2.1.22 | 1256221_._3_._peg_._2458 or 1256221_._3_._peg_._2458 | -
Cystathionine L-homocysteine-lyase (deaminating) | H2O + Cystathionine -> NH3 + Pyruvate + Homocysteine | cytosol | 4.4.1.8 | 1256221_._3_._peg_._1230 | -
Methyltransferase | S-Adenosyl-L-methionine + Tetrahydropteroyltri-L-glutamate -> S-Adenosyl-homocysteine + H+ + 5-Methyltetrahydropteroyltri-L-glutamate | cytosol | 2.1.1.- | 1256221_._3_._peg_._1552 | -
S-adenosylmethione:2-demthylmenaquinone methyltransferase (menaquinone 7) | S-Adenosyl-homocysteine + H+ + Menaquinone 7 -> S-Adenosyl-L-methionine + 2dmmq7 | cytosol | - | - | -
1,4-dihydroxy-2-naphthoate octaprenyltransferase | NADH + CO2 + PPi + H+ + 2dmmq7 -> NAD + 1-4-Dihydroxy-2-naphthoate + all-trans-Heptaprenyl diphosphate | cytosol | - | - | -
biotin-carboxyl-carrier-protein:carbon-dioxide ligase (ADP-forming) | ATP + H2CO3 + Holo-[carboxylase] <-> ADP + Phosphate + H+ + Carboxybiotin-carboxyl-carrier protein | cytosol | 6.3.4.14 | 1256221_._3_._peg_._342 and 1256221_._3_._peg_._344 | -
Acetyl-CoA:carbon-dioxide ligase (ADP-forming) | Acetyl-CoA + Carboxybiotin-carboxyl-carrier protein -> Malonyl-CoA + Holo-[carboxylase] | cytosol | 6.4.1.2 | 1256221_._3_._peg_._340 and 1256221_._3_._peg_._341 | -
glycogen synthase (ADPGlc) | ADPglucose + glycogen(n-1) <-> ADP + Glycogen | cytosol | 2.4.1.21 | 1256221_._3_._peg_._683 | -
1,4-alpha-glucan-branching enzyme | Phosphate + Glycogen <-> Glucose-1-phosphate + glycogen(n-1) | cytosol | - | 1256221_._3_._peg_._682 | -